Nicotinate and nicotinamide metabolism in Staphylococcus aureus 08BA02176
Subsystem of 1229492.3 (emmamglass/PATHGENN), a genome-scale metabolic model of Staphylococcus aureus 08BA02176. It holds 14 reactions and 17 genes.
The model file names no subsystems; reactions are grouped by the subsystem or pathway that their identifiers have in BiGG, VMH, KEGG or MetaCyc, so a group may be only a fragment of its pathway.
Gene identifiers with a prefix, such as sau:SA0865, appear to be sequence matches in KEGG and can belong to other species.

reaction | equation | compartment | EC | gene rule | PMID
rxn38696_c: Rxnbwi-19.X | ATP + NAD <=> NADP + ADP + H+ | cytosol | 2.7.1.23 | sau:SA0865 | -
rxn20661_c: Quinolinate Synthase | Iminoaspartate + Glycerone-phosphate => Quinolinate + 2 H2O + Phosphate + H+ | cytosol | 2.5.1.72 | saga:M5M_19155 | -
rxn30860_c: Nicotinamide ribonucleotide phosphohydrolase | Nicotinamide ribonucleotide + H2O <=> N-Ribosylnicotinamide + Phosphate | cytosol | 3.1.3.5 | sdp:NCTC12225_02140 or chry:CEY12_02505 | -
rxn01646_c: N-Ribosylnicotinamide:orthophosphate ribosyltransferase | Phosphate + N-Ribosylnicotinamide <=> Nicotinamide + H+ + Ribose 1-phosphate | cytosol | 2.4.2.1 | sau:SA0131 or sau:SA1940 | -
rxn38280_c: Nicotinamidase | H2O + Nicotinamide <=> NH3 + Niacin | cytosol | 3.5.1.19, 3.5.1.4 | tep:TepRe1_1603 | -
rxn01647_c: Nicotinate D-ribonucleoside:orthophosphate ribosyltransferase | Nicotinate D-ribonucleoside + Phosphate <=> Niacin + H+ + Ribose 1-phosphate | cytosol | 2.4.2.1 | sau:SA0131 or sau:SA1940 | -
rxn31946_c: Nicotinate Phosphoribosyltransferase | PPi + Nicotinate ribonucleotide <=> PRPP + Niacin | cytosol | 2.4.2.11 | sug:SAPIG2008 or aaxa:NCTC10138_01451 | -
rxn15165_c: N-ribosylnicotinamide ribohydrolase | H2O + N-Ribosylnicotinamide => H+ + Nicotinamide + beta-D-Ribofuranose | cytosol | 3.2.2.-, 3.2.2.1 | sud:ST398NM01_2334 or sje:AAV35_000745 | -
rxn01671_c: ATP:N-ribosylnicotinamide 5'-phosphotransferase | ATP + N-Ribosylnicotinamide <=> ADP + H+ + Nicotinamide ribonucleotide | cytosol | 2.7.1.22 | smf:Smon_0517 | -
rxn01669_c: Nicotinamide-D-ribonucleotide amidohydrolase | H2O + Nicotinamide ribonucleotide <=> NH3 + Nicotinate ribonucleotide | cytosol | 3.5.1.42 | saut:SAI1T1_2009230 | -
rxn02400_c: Nicotinate D-ribonucleotide phosphohydrolase | Nicotinate ribonucleotide + H2O => Nicotinate D-ribonucleoside + Phosphate | cytosol | 3.1.3.5 | sdp:NCTC12225_02140 or chry:CEY12_02505 | -
rxn35310_c: Atp:Nicotinamide-Nucleotide Adenylyltransferase, Nucleus | ATP + Nicotinate ribonucleotide => Deamido-NAD + PPi | cytosol | 2.7.7.1, 2.7.7.18 | sud:ST398NM01_1659 or mul:MUL_3692 or clt:CM240_1495 or smf:Smon_0517 | -
rxn32216_c: Nad(+) Synthetase | ATP + NH3 + Deamido-NAD => NAD + PPi + AMP + 2 H+ | cytosol | 6.3.1.5, 6.3.5.1 | sug:SAPIG2007 | -
rxn35311_c: Atp:Nicotinamide-Nucleotide Adenylyltransferase, Nucleus | ATP + Nicotinamide ribonucleotide <=> NAD + PPi | cytosol | 2.7.7.1, 2.7.7.18 | sud:ST398NM01_1659 or mul:MUL_3692 or clt:CM240_1495 or smf:Smon_0517 | -